Nucleotide Salvage Pathway in Escherichia coli str. K-12 substr. MG1655
Subsystem of pro_ana (SBRG/MetPath), a genome-scale metabolic model of Escherichia coli str. K-12 substr. MG1655. It holds 140 reactions and 78 genes.

- 2',3'-Cyclic UMP + H2O → 3'-UMP + H+ in the periplasm. 2',3'-cyclic-nucleotide phosphodiesterase (UMP) (periplasm) (EC 3.1.4.16), encoded by cpdB.
- 3'-UMP + H2O → Phosphate + Uridine in the periplasm. 3'-nucleotidase (UMP) (periplasm) (EC 3.1.3.6), encoded by cpdB.
- 2',3'-Cyclic CMP + H2O → 3'-cmp + H+ in the periplasm. 2',3'-cyclic-nucleotide phosphodiesterase (CMP) (periplasm) (EC 3.1.4.16), encoded by cpdB.
- 3'-cmp + H2O → Cytidine + Phosphate in the periplasm. 3'-nucleotidase (CMP) (periplasm) (EC 3.1.3.6), encoded by cpdB.
- 2',3'-Cyclic AMP + H2O → 3'-AMP + H+ in the periplasm. 2',3'-cyclic-nucleotide phosphodiesterase (AMP) (periplasm) (EC 3.1.4.16), encoded by cpdB.
- 3'-AMP + H2O → Adenosine + Phosphate in the periplasm. 3'-nucleotidase (AMP) (periplasm) (EC 3.1.3.6), encoded by cpdB.
- 2',3'-Cyclic GMP + H2O → 3'-GMP + H+ in the periplasm. 2',3'-cyclic-nucleotide phosphodiesterase (GMP) (periplasm) (EC 3.1.4.16), encoded by cpdB.
- 3'-GMP + H2O → Guanosine + Phosphate in the periplasm. 3'-nucleotidase (GMP) (periplasm) (EC 3.1.3.6), encoded by cpdB.
- AMP + ATP ⇌ 2 ADP in the cytosol. Adenylate kinase (EC 2.7.4.3), encoded by adk.
- AMP + GTP ⇌ ADP + GDP in the cytosol. Adentylate kinase (GTP) (EC 2.7.4.10, 2.7.4.4), encoded by adk.
- ATP → CAMP + Diphosphate in the cytosol. Adenylate cyclase (EC 4.6.1.1), encoded by cyaA.
- CAMP + H2O → AMP + H+ in the cytosol. 3',5'-cyclic-nucleotide phosphodiesterase (EC 3.1.4.17, 3.1.4.53), encoded by dosP.
- ADPribose + H2O → AMP + 2 H+ + Alpha-D-Ribose 5-phosphate in the cytosol. ADPribose diphosphatase (EC 3.6.1.13), encoded by nudE or nudF.
- AMP + H2O → Adenine + Alpha-D-Ribose 5-phosphate in the cytosol. AMP nucleosidase (EC 3.2.2.4), encoded by amn.
- Adenine + H+ + H2O → Hypoxanthine + Ammonium in the cytosol. Adenine deaminase (EC 3.5.4.2), encoded by adeD.
- H2O + Hypoxanthine + NAD+ → H+ + NADH + Xanthine in the cytosol. Hypoxanthine dehydrogenase (EC 1.17.1.4), encoded by xdhA and xdhB and xdhC.
- Phosphate + Xanthosine ⇌ Alpha-D-Ribose 1-phosphate + Xanthine in the cytosol. Purine-nucleoside phosphorylase (Xanthosine) (EC 2.4.2.-, 2.4.2.1), encoded by xapA.
- Adenosine + Phosphate ⇌ Adenine + Alpha-D-Ribose 1-phosphate in the cytosol. Purine-nucleoside phosphorylase (Adenosine) (EC 2.4.2.1), encoded by deoD.
- Adenine + 5-Phospho-alpha-D-ribose 1-diphosphate → AMP + Diphosphate in the cytosol. Adenine phosphoribosyltransferase (EC 2.4.2.7, 2.4.2.8), encoded by apt.
- Deoxyadenosine + Phosphate ⇌ 2-Deoxy-D-ribose 1-phosphate + Adenine in the cytosol. Purine-nucleoside phosphorylase (Deoxyadenosine) (EC 2.4.2.1), encoded by deoD.
- Deoxyuridine + Phosphate ⇌ 2-Deoxy-D-ribose 1-phosphate + Uracil in the cytosol. Deoxyuridine phosphorylase (EC 2.4.2.1, 2.4.2.2, 2.4.2.3), encoded by deoA or deoD.
- Deoxyguanosine + Phosphate ⇌ 2-Deoxy-D-ribose 1-phosphate + Guanine in the cytosol. Purine-nucleoside phosphorylase (Deoxyguanosine) (EC 2.4.2.1, 2.4.2.4), encoded by xapA or deoD.
- Deoxyinosine + Phosphate ⇌ 2-Deoxy-D-ribose 1-phosphate + Hypoxanthine in the cytosol. Purine-nucleoside phosphorylase (Deoxyinosine) (EC 2.4.2.1, 2.4.2.4), encoded by xapA or deoD.
- Phosphate + Thymidine ⇌ 2-Deoxy-D-ribose 1-phosphate + Thymine in the cytosol. Thymidine phosphorylase (EC 2.4.2.2, 2.4.2.4), encoded by deoA.
- Hypoxanthine + 5-Phospho-alpha-D-ribose 1-diphosphate → IMP + Diphosphate in the cytosol. Hypoxanthine phosphoribosyltransferase (Hypoxanthine) (EC 2.4.2.8), encoded by gpt or hpt.
- H2O + IMP → Inosine + Phosphate in the cytosol. 5'-nucleotidase (IMP) (EC 3.1.3.5, 3.1.3.99), encoded by umpG.
- H2O + Inosine → Hypoxanthine + D-Ribose in the cytosol. Inosine hydrolase (EC 3.2.2.1, 3.2.2.2, 3.2.2.8), encoded by rihC.
- Inosine + Phosphate ⇌ Hypoxanthine + Alpha-D-Ribose 1-phosphate in the cytosol. Purine-nucleoside phosphorylase (Inosine) (EC 2.4.2.1, 2.4.2.15), encoded by xapA or deoD.
- Guanosine + Phosphate ⇌ Guanine + Alpha-D-Ribose 1-phosphate in the cytosol. Purine-nucleoside phosphorylase (Guanosine) (EC 2.4.2.1, 2.4.2.15), encoded by xapA or deoD.
- Guanine + H+ + H2O → Ammonium + Xanthine in the cytosol. Guanine deaminase (EC 3.5.4.3), encoded by guaD.
- H2O + NAD+ + Xanthine → H+ + NADH + Urate in the cytosol. Xanthine dehydrogenase (EC 1.17.1.4), encoded by xdhA and xdhB and xdhC.
- 5-Phospho-alpha-D-ribose 1-diphosphate + Xanthine → Diphosphate + Xanthosine 5'-phosphate in the cytosol. Xanthine phosphoribosyltransferase (EC 2.4.2.22, 2.4.2.8), encoded by gpt.
- H2O + Xanthosine 5'-phosphate → Phosphate + Xanthosine in the cytosol. 5'-nucleotidase (XMP) (EC 3.1.3.5), encoded by umpG.
- H2O + Xanthosine → D-Ribose + Xanthine in the cytosol. Xanthosine hydrolase (EC 3.2.2.1), encoded by rihC.
- Guanine + 5-Phospho-alpha-D-ribose 1-diphosphate → GMP + Diphosphate in the cytosol. Guanine phosphoribosyltransferase (EC 2.4.2.22, 2.4.2.7, 2.4.2.8), encoded by gpt or hpt.
- ATP + GMP ⇌ ADP + GDP in the cytosol. Guanylate kinase (GMP:ATP) (EC 2.7.4.8), encoded by gmk.
- GMP + H2O → Guanosine + Phosphate in the cytosol. 5'-nucleotidase (GMP) (EC 3.1.3.5), encoded by umpG.
- ATP + Guanosine → ADP + GMP + H+ in the cytosol. Guanosine kinase (EC 2.7.1.73), encoded by gsk.
- Phosphate + Uridine ⇌ Alpha-D-Ribose 1-phosphate + Uracil in the cytosol. Pyrimidine-nucleoside phosphorylase (uracil) (EC 2.4.2.2, 2.4.2.3), encoded by udp.
- 5,6-dihydrouracil + NAD+ ⇌ H+ + NADH + Uracil in the cytosol. Dihydrouracil dehydrogenase (NAD) (EC 1.3.1.1), encoded by preA and preT.
- H+ + NADH + O2 + Uracil → NAD+ + Ureidoacrylate peracid in the cytosol. Pyrimidine oxygenase, encoded by rutA and rutF.
- H2O + Ureidoacrylate peracid → Carbamate + H+ + Peroxyaminoacrylate in the cytosol. Peroxyureidoacrylate hydrolase (EC 3.5.1.110), encoded by rutB.
- Carbamate + 2 H+ → CO2 + Ammonium in the cytosol. Carbamate deaminase (EC 3.5.1.110, 4.2.1.104), spontaneous (no gene).
- NADH + Peroxyaminoacrylate → 3-Aminoacrylate + H2O + NAD+ in the cytosol. Peroxyaminoacrylate reductase, encoded by rutC.
- 3-Aminoacrylate + H+ + H2O → Malonate semialdehyde + Ammonium in the cytosol. 3-aminoacrylate hydrolase (EC 3.5.1.-), encoded by rutD.
- H+ + Malonate semialdehyde + NADPH → 3-Hydroxypropanoate + NADP+ in the cytosol. Malonic semialdehyde reductase (EC 1.1.1.-, 1.1.1.298), encoded by rutE or ydfG.
- 5-Phospho-alpha-D-ribose 1-diphosphate + Uracil → Diphosphate + UMP in the cytosol. Uracil phosphoribosyltransferase (EC 2.4.2.9), encoded by upp.
- H2O + UMP → Phosphate + Uridine in the cytosol. 5'-nucleotidase (UMP) (EC 3.1.3.5), encoded by umpG or yjjG.
- GTP + Uridine → GDP + H+ + UMP in the cytosol. Uridine kinase (GTP:Uridine) (EC 2.7.1.48), encoded by udk.
- ATP + UMP ⇌ ADP + UDP in the cytosol. UMP kinase (EC 2.7.4.14, 2.7.4.22, 2.7.4.4), encoded by cmk or pyrH.
- ATP + Inosine → ADP + H+ + IMP in the cytosol. Insosine kinase (EC 2.7.1.73), encoded by gsk.
- 2 ATP + H+ → P1,P4-Bis(5'-adenosyl) tetraphosphate + Diphosphate in the cytosol. Ap4A synthetase (EC 2.7.7), encoded by lysU.
- P1,P4-Bis(5'-adenosyl) tetraphosphate + H2O → 2 ADP + 2 H+ in the cytosol. Ap4A hydrolase (EC 3.6.1.41), encoded by apaH.
- P1,P5-Bis(5'-adenosyl) pentaphosphate + H2O → ADP + ATP + 2 H+ in the cytosol. Ap5A hydrolase (EC 3.6.1.61), encoded by apaH.
- ATP + H+ + H2O → ITP + Ammonium in the cytosol. ATP amine hydrolysis (spontaneous) (EC 3.5.4.17, 3.5.4.18), spontaneous (no gene).
- AMP + ITP ⇌ ADP + IDP in the cytosol. Adentylate kinase (ITP), encoded by adk.
- H2O + ITP → H+ + IDP + Phosphate in the cytosol. Nucleoside-triphosphatase (ITP) (EC 3.6.1, 3.6.1.5), encoded by rsgA or yjjX.
- H2O + ITP → H+ + IMP + Diphosphate in the cytosol. Nucleoside triphosphate pyrophosphorylase (itp) (EC 3.6.1.-, 3.6.1.8, 3.6.1.9), encoded by rdgB.
- CMP + H2O → Cytosine + Alpha-D-Ribose 5-phosphate in the cytosol. CMP nucleosidase (EC 3.2.2.10), no gene assigned.
- Cytosine + H+ + H2O → Ammonium + Uracil in the cytosol. Cytosine deaminase (EC 3.5.4.1), encoded by codA.
- ATP + CMP ⇌ ADP + CDP in the cytosol. Cytidylate kinase (CMP) (EC 2.7.4.14, 2.7.4.25), encoded by cmk.
- ATP + CDP ⇌ ADP + CTP in the cytosol. Nucleoside-diphosphate kinase (ATP:CDP) (EC 2.7.4.6), encoded by ndk or adk.
- CTP + H2O → CDP + H+ + Phosphate in the cytosol. Nucleoside-triphosphatase (CTP) (EC 3.6.1.15, 3.6.1.5), encoded by rsgA.
- CDP + Reduced thioredoxin → DCDP + H2O + Oxidized thioredoxin in the cytosol. Ribonucleoside-diphosphate reductase (CDP) (EC 1.17.4.1), encoded by ((nrdA and nrdB) and trxA) or ((nrdA and nrdB) and trxC).
- ATP + DCMP ⇌ ADP + DCDP in the cytosol. Cytidylate kinase (dCMP) (EC 2.7.4.13, 2.7.4.14, 2.7.4.25), encoded by cmk.
- ATP + DCDP ⇌ ADP + DCTP in the cytosol. Nucleoside-diphosphate kinase (ATP:dCDP) (EC 2.7.4.6), encoded by adk or ndk.
- DCTP + H+ + H2O → DUTP + Ammonium in the cytosol. DCTP deaminase (EC 3.5.4.13), encoded by dcd.
- DUTP + H2O → DUMP + H+ + Diphosphate in the cytosol. DUTP diphosphatase (EC 3.6.1.-, 3.6.1.23, 3.6.1.9), encoded by dut or nudI.
- DUMP + H2O → Deoxyuridine + Phosphate in the cytosol. 5'-nucleotidase (dUMP) (EC 3.1.3.5, 3.1.3.89), encoded by yfbR or umpG or yjjG.
- ATP + Deoxyuridine → ADP + DUMP + H+ in the cytosol. Deoxyuridine kinase (ATP:Deoxyuridine) (EC 2.7.1.145, 2.7.1.21), encoded by tdk.
- DUMP + 5,10-Methylenetetrahydrofolate → 7,8-Dihydrofolate + DTMP in the cytosol. Thymidylate synthase (EC 2.1.1.45), encoded by thyA.
- ATP + DTMP ⇌ ADP + DTDP in the cytosol. DTMP kinase (EC 2.7.4.12, 2.7.4.13, 2.7.4.9), encoded by tmk.
- ATP + DTDP ⇌ ADP + DTTP in the cytosol. Nucleoside-diphosphate kinase (ATP:dTDP) (EC 2.7.4.6), encoded by adk or ndk.
- DTTP + H2O → DTMP + H+ + Diphosphate in the cytosol. Nucleoside triphosphate pyrophosphorylase (dttp) (EC 3.6.1.19, 3.6.1.9), encoded by mazG or nudI.
- DTMP + H2O → Phosphate + Thymidine in the cytosol. 5'-nucleotidase (dTMP) (EC 3.1.3.35, 3.1.3.5, 3.1.3.89), encoded by yfbR or umpG or yjjG.
- ATP + Thymidine → ADP + DTMP + H+ in the cytosol. Thymidine kinase (ATP:thymidine) (EC 2.7.1.145, 2.7.1.21), encoded by tdk.
- ATP + DUDP ⇌ ADP + DUTP in the cytosol. Nucleoside-diphosphate kinase (ATP:dUDP) (EC 2.7.4.6), encoded by ndk or adk.
- DCTP + H2O → DCMP + H+ + Diphosphate in the cytosol. Nucleoside triphosphate pyrophosphorylase (dctp) (EC 3.6.1.12, 3.6.1.65, 3.6.1.9), encoded by mazG or nudI or nudG.
- DCMP + H2O → Deoxycytidine + Phosphate in the cytosol. 5'-nucleotidase (dCMP) (EC 3.1.3.5, 3.1.3.89), encoded by umpG or yfbR.
- Deoxycytidine + H+ + H2O → Deoxyuridine + Ammonium in the cytosol. Deoxycytidine deaminase (EC 3.5.4.5), encoded by cdd.
- CDP + Glutaredoxin (reduced) → DCDP + Glutaredoxin (oxidized) + H2O in the cytosol. Ribonucleoside-diphosphate reductase (CDP) (glutaredoxin), encoded by (grxA and (nrdE and nrdF)) or (grxC and (nrdE and nrdF)) or (grxD and (nrdE and nrdF)) or (grxB and (nrdE and nrdF)).
- CTP + H2O → CMP + H+ + Diphosphate in the cytosol. Nucleoside triphosphate pyrophosphorylase (ctp) (EC 3.6.1.65, 3.6.1.8, 3.6.1.9), encoded by nudG or mazG.
- CTP + 2 Flavodoxin reduced + 2 H+ → DCTP + 2 Flavodoxin semi oxidized + H2O in the cytosol. Ribonucleoside-triphosphate reductase (CTP) (flavodoxin), encoded by (fldA and fpr and nrdD and nrdG) or (fldB and fpr and nrdD and nrdG) or (fldA and nrdD) or (fldB and nrdD).
- P1,P4-Bis(5'-guanosyl) tetraphosphate + H2O → 2 GDP + 2 H+ in the cytosol. Gp4G hydrolase, encoded by apaH.
- GTP + H+ + H2O → Ammonium + XTP in the cytosol. GTP amine hydrolysis (spontaneous), spontaneous (no gene).
- H2O + XTP → H+ + Phosphate + XDP in the cytosol. Nucleoside-triphosphatase (XTP) (EC 3.6.1), encoded by yjjX.
- H2O + XTP → H+ + Diphosphate + Xanthosine 5'-phosphate in the cytosol. Nucleoside triphosphate pyrophosphorylase (xtp) (EC 3.6.1.-, 3.6.1.66), encoded by rdgB.
- GTP → 3',5'-Cyclic GMP + Diphosphate in the cytosol. Guanylate cyclase (EC 4.6.1.1, 4.6.1.2), no gene assigned.
- 3',5'-Cyclic GMP + H2O → GMP + H+ in the cytosol. 3',5'-cyclic-nucleotide phosphodiesterase (EC 3.1.4.17, 3.1.4.35), encoded by dosP.
- ATP + GDP ⇌ ADP + GTP in the cytosol. Nucleoside-diphosphate kinase (ATP:GDP) (EC 2.7.4.6), encoded by adk or ndk.
- ATP + UDP ⇌ ADP + UTP in the cytosol. Nucleoside-diphosphate kinase (ATP:UDP) (EC 2.7.4.6), encoded by adk or ndk.
- H2O + UTP → H+ + Diphosphate + UMP in the cytosol. Nucleoside triphosphate pyrophosphorylase (utp) (EC 3.6.1.8, 3.6.1.9), encoded by mazG.
- 2 Flavodoxin reduced + 2 H+ + UTP → DUTP + 2 Flavodoxin semi oxidized + H2O in the cytosol. Ribonucleoside-triphosphate reductase (UTP) (flavodoxin), encoded by (fldA and fpr and nrdD and nrdG) or (fldB and fpr and nrdD and nrdG) or (fldA and nrdD) or (fldB and nrdD).
- ATP + H+ + Nicotinate D-ribonucleotide ⇌ Deamino-NAD+ + Diphosphate in the cytosol. Nicotinate-nucleotide adenylyltransferase (EC 2.7.7.1, 2.7.7.18), encoded by nadD.
- H2O + Xanthosine 5'-phosphate → Phosphate + Xanthosine in the periplasm. 5'-nucleotidase (XMP) (EC 3.1.3.5), encoded by ushA or aphA.
- H2O + IMP → Inosine + Phosphate in the periplasm. 5'-nucleotidase (IMP) (EC 3.1.3.5, 3.1.3.99), encoded by ushA or aphA.
- DIMP + H2O → Deoxyinosine + Phosphate in the periplasm. 5'-nucleotidase (dIMP) (periplasm), encoded by ushA or aphA.
- DUMP + H2O → Deoxyuridine + Phosphate in the periplasm. 5'-nucleotidase (dUMP) (EC 3.1.3.5, 3.1.3.89), encoded by ushA or aphA.
- H2O + UMP → Phosphate + Uridine in the periplasm. 5'-nucleotidase (UMP) (EC 3.1.3.5), encoded by ushA or aphA.
- DCMP + H2O → Deoxycytidine + Phosphate in the periplasm. 5'-nucleotidase (dCMP) (EC 3.1.3.5, 3.1.3.89), encoded by ushA or aphA.
- CMP + H2O → Cytidine + Phosphate in the cytosol. 5'-nucleotidase (CMP) (EC 3.1.3.5, 3.1.3.91), encoded by umpG.
- Cytidine + H+ + H2O → Ammonium + Uridine in the cytosol. Cytidine deaminase (EC 3.5.4.5), encoded by cdd.
- Cytidine + GTP → CMP + GDP + H+ in the cytosol. Cytidine kinase (GTP) (EC 2.7.1.213, 2.7.1.48), encoded by udk.
- CMP + H2O → Cytidine + Phosphate in the periplasm. 5'-nucleotidase (CMP) (EC 3.1.3.5, 3.1.3.91), encoded by ushA or aphA.
- DTMP + H2O → Phosphate + Thymidine in the periplasm. 5'-nucleotidase (dTMP) (EC 3.1.3.35, 3.1.3.5, 3.1.3.89), encoded by ushA or aphA.
- DAMP + H2O → Deoxyadenosine + Phosphate in the periplasm. 5'-nucleotidase (dAMP) (EC 3.1.3.5, 3.1.3.89), encoded by ushA or aphA.
- AMP + H2O → Adenosine + Phosphate in the cytosol. 5'-nucleotidase (AMP) (EC 3.1.3.5), encoded by umpG.
- Adenosine + H+ + H2O → Inosine + Ammonium in the cytosol. Adenosine deaminase (EC 3.5.4.4), encoded by add.
- Adenosine + ATP → ADP + AMP + H+ in the cytosol. Adenosine kinase (EC 2.7.1.20, 2.7.1.74), encoded by adk.
- AMP + H2O → Adenosine + Phosphate in the periplasm. 5'-nucleotidase (AMP) (EC 3.1.3.5), encoded by ushA or aphA.
- DGMP + H2O → Deoxyguanosine + Phosphate in the periplasm. 5'-nucleotidase (dGMP) (EC 3.1.3.5, 3.1.3.89), encoded by ushA or aphA.
- GMP + H2O → Guanosine + Phosphate in the periplasm. 5'-nucleotidase (GMP) (EC 3.1.3.5), encoded by ushA or aphA.
- ATP + H2O → ADP + H+ + Phosphate in the cytosol. Nucleoside-triphosphatase (ATP) (EC 3.6.1.15, 3.6.1.3, 3.6.1.5), encoded by hscC or rsgA.
- GTP + H2O → GDP + H+ + Phosphate in the cytosol. Nucleoside-triphosphatase (GTP) (EC 3.6.1.15, 3.6.1.5, 3.6.5.1), encoded by rsgA.
- GTP + H2O → GDP + H+ + Phosphate in the periplasm. Nucleoside-triphosphatase (GTP) (periplasm) (EC 3.6.1.15, 3.6.1.5, 3.6.5.1), encoded by appA.
- GTP + H2O → GMP + H+ + Diphosphate in the cytosol. Nucleoside triphosphate pyrophosphorylase (gtp) (EC 3.6.1.-, 3.6.1.8, 3.6.1.9), encoded by mutT or mazG.
- ATP + H2O → AMP + H+ + Diphosphate in the cytosol. Nucleoside triphosphate pyrophosphorylase (atp) (EC 3.6.1.8, 3.6.1.9), encoded by mazG.
- GTP + H2O → Guanosine + Inorganic triphosphate in the cytosol. Nucleoside triphosphate tripolyhydrolase, encoded by dgt.
- ADP + Reduced thioredoxin → DADP + H2O + Oxidized thioredoxin in the cytosol. Ribonucleoside-diphosphate reductase (ADP) (EC 1.17.4.1), encoded by ((nrdA and nrdB) and trxC) or ((nrdA and nrdB) and trxA).
- ATP + DAMP ⇌ ADP + DADP in the cytosol. Deoxyadenylate kinase (EC 2.7.4.11, 2.7.4.13, 2.7.4.3), encoded by adk.
- ATP + DADP ⇌ ADP + DATP in the cytosol. Nucleoside-diphosphate kinase (ATP:dADP) (EC 2.7.4.6), encoded by adk or ndk.
- DATP + H+ + H2O → DITP + Ammonium in the cytosol. DATP amine hydrolysis (spontaneous), spontaneous (no gene).
- DITP + H2O → DIDP + H+ + Phosphate in the cytosol. Nucleoside-triphosphatase (dITP), encoded by yjjX.
- DITP + H2O → DIMP + H+ + Diphosphate in the cytosol. Nucleoside triphosphate pyrophosphorylase (ditp) (EC 3.6.1.-, 3.6.1.66), encoded by rdgB.
- DIMP + H2O → Deoxyinosine + Phosphate in the cytosol. 5'-nucleotidase (dIMP), encoded by yfbR or umpG.
- DATP + H2O → DAMP + H+ + Diphosphate in the cytosol. Nucleoside triphosphate pyrophosphorylase (datp) (EC 3.6.1.19, 3.6.1.9), encoded by mazG or nudB.
- DAMP + H2O → Deoxyadenosine + Phosphate in the cytosol. 5'-nucleotidase (dAMP) (EC 3.1.3.5, 3.1.3.89), encoded by yfbR or umpG.
- Deoxyadenosine + H+ + H2O → Deoxyinosine + Ammonium in the cytosol. Deoxyadenosine deaminase (EC 3.5.4.4), encoded by add.
- ADP + Glutaredoxin (reduced) → DADP + Glutaredoxin (oxidized) + H2O in the cytosol. Ribonucleoside-diphosphate reductase (ADP) (glutaredoxin), encoded by (grxB and (nrdE and nrdF)) or (grxC and (nrdE and nrdF)) or (grxD and (nrdE and nrdF)) or (grxA and (nrdE and nrdF)).
- GDP + Reduced thioredoxin → DGDP + H2O + Oxidized thioredoxin in the cytosol. Ribonucleoside-diphosphate reductase (GDP) (EC 1.17.4.1), encoded by ((nrdA and nrdB) and trxA) or ((nrdA and nrdB) and trxC).
- ATP + DGMP ⇌ ADP + DGDP in the cytosol. Deoxyguanylate kinase (dGMP:ATP) (EC 2.7.4.12, 2.7.4.13, 2.7.4.8), encoded by gmk.
- ATP + DGDP ⇌ ADP + DGTP in the cytosol. Nucleoside-diphosphate kinase (ATP:dGDP) (EC 2.7.4.6), encoded by adk or ndk.
- DGTP + H2O → DGMP + H+ + Diphosphate in the cytosol. Nucleoside triphosphate pyrophosphorylase (dgtp) (EC 3.6.1.-, 3.6.1.19, 3.6.1.9), encoded by mutT or mazG.
- DGMP + H2O → Deoxyguanosine + Phosphate in the cytosol. 5'-nucleotidase (dGMP) (EC 3.1.3.5, 3.1.3.89), encoded by yfbR or umpG.
- DGTP + H2O → Deoxyguanosine + Inorganic triphosphate in the cytosol. Nucleoside triphosphate tripolyhydrolase (EC 3.1.5.1), encoded by dgt.
- GDP + Glutaredoxin (reduced) → DGDP + Glutaredoxin (oxidized) + H2O in the cytosol. Ribonucleoside-diphosphate reductase (GDP) (glutaredoxin), encoded by (grxA and (nrdE and nrdF)) or (grxC and (nrdE and nrdF)) or (grxB and (nrdE and nrdF)) or (grxD and (nrdE and nrdF)).
- Reduced thioredoxin + UDP → DUDP + H2O + Oxidized thioredoxin in the cytosol. Ribonucleoside-diphosphate reductase (UDP) (EC 1.17.4.1), encoded by ((nrdA and nrdB) and trxA) or ((nrdA and nrdB) and trxC).
- Glutaredoxin (reduced) + UDP → DUDP + Glutaredoxin (oxidized) + H2O in the cytosol. Ribonucleoside-diphosphate reductase (UDP) (glutaredoxin), encoded by (grxA and (nrdE and nrdF)) or (grxB and (nrdE and nrdF)) or (grxC and (nrdE and nrdF)) or (grxD and (nrdE and nrdF)).
- ATP + 2 Flavodoxin reduced + 2 H+ → DATP + 2 Flavodoxin semi oxidized + H2O in the cytosol. Ribonucleoside-triphosphate reductase (ATP) (flavodoxin), encoded by (fldA and fpr and nrdD and nrdG) or (fldB and fpr and nrdD and nrdG) or (fldA and nrdD) or (fldB and nrdD).
- 2 Flavodoxin reduced + GTP + 2 H+ → DGTP + 2 Flavodoxin semi oxidized + H2O in the cytosol. Ribonucleoside-triphosphate reductase (GTP) (flavodoxin), encoded by (fldA and fpr and nrdD and nrdG) or (fldB and fpr and nrdD and nrdG) or (fldA and nrdD) or (fldB and nrdD).

Genes: cpdB, rutD, add, adeD, adk, cyaA, nudE, nudF, apt, amn, apaH, lysU, codA, cdd, udk, cmk, dcd, gmk, tmk, preA, preT, tdk, deoA, deoD, dut, nudI, gsk, guaD, gpt, hpt, xdhA, xdhB, xdhC, rihC, rutE, ydfG, ndk, nadD, yfbR, umpG, yjjG, ushA, aphA, hscC, rsgA, yjjX, appA, mutT, mazG, rdgB, nudG, nudB, dgt, dosP, rutC, xapA, udp, rutA, rutF, nrdA, nrdB, trxC, trxA, grxB, nrdE, nrdF, grxC, grxD, grxA, fldA, fpr, nrdD, nrdG, fldB, thyA, pyrH, upp, rutB